Path2Models BMID000000141153: Lipopolysaccharide biosynthesis
Organism: Chlorobium limicola (strain DSM 245 / NBRC 103803)
17 reactions and 25 genes.
The model assigns no subsystems; reactions are grouped by the KEGG pathway of their KEGG reaction, so a group may be only a fragment of its pathway. Arrows are two-way because the pipeline did not curate directions.

- sedoheptulose 7-phosphate(2-) ⇌ D-glycero-beta-D-manno-heptose 7-phosphate in the intracellular. D-glycero-beta-D-manno-heptose-7-phosphate aldose-ketose-isomerase (EC 5.3.1.28), encoded by Clim_1892 or Clim_2337.
- D-glycero-beta-D-manno-heptose 1,7-bisphosphate + H2O ⇌ D-glycero-beta-D-manno-heptose 1-phosphate + phosphate in the intracellular. D-glycero-beta-D-manno-heptose 1,7-bisphosphate 7-phosphohydrolase (EC 3.1.3.82), encoded by Clim_2188.
- (KDO)2-(lauroyl)-lipid IVA + holo-[acyl-carrier protein] ⇌ a dodecanoyl-[acp] + (KDO)2-lipid IVA in the intracellular. R05146 (EC 2.3.1.-), encoded by Clim_0271.
- H(+) + CMP + (KDO)2-lipid IVA ⇌ (KDO)-lipid IVA + CMP-3-deoxy-D-manno-octulosonate in the intracellular. CMP-3-deoxy-D-manno-oct-2-ulosonate:(KDO)-lipid IVA 3-deoxy-D-manno-oct-2-ulosonate transferase (EC 2.4.99.13), encoded by Clim_0546.
- H(+) + diphosphate(3-) + CMP-3-deoxy-D-manno-octulosonate ⇌ CTP(3-) + 3-deoxy-D-manno-octulosonate in the intracellular. CTP:3-deoxy-D-manno-octulosonate cytidylyltransferase (EC 2.7.7.38), encoded by Clim_2038 or MetaCyc_GHUH_2086_MONOMER.
- phosphate + 3-deoxy-D-manno-octulosonate ⇌ 8-phosphonato-3-deoxy-D-manno-oct-2-ulosonate(3-) + H2O in the intracellular. 3-Deoxy-D-manno-octulosonate-8-phosphate 8-phosphohydrolase (EC 3.1.3.45), encoded by Clim_0796 or Clim_2411 or MetaCyc_GHUH_824_MONOMER or MetaCyc_GHUH_2462_MONOMER.
- D-arabinose 5-phosphate + H2O + phosphoenolpyruvate ⇌ 8-phosphonato-3-deoxy-D-manno-oct-2-ulosonate(3-) + phosphate in the intracellular. phosphoenolpyruvate:D-arabinose-5-phosphate C-(1-carboxyvinyl)transferase (phosphate-hydrolysing, 2-carboxy-2-oxoethyl-forming) (EC 2.5.1.55, 4.1.2.16), encoded by Clim_2412 or MetaCyc_GHUH_2463_MONOMER.
- H(+) + (KDO)-lipid IVA + CMP ⇌ lipid IVA(4-) + CMP-3-deoxy-D-manno-octulosonate in the intracellular. CMP-3-deoxy-D-manno-oct-2-ulosonate:lipid IVA 3-deoxy-D-manno-oct-2-ulosonate transferase (EC 2.4.99.12), encoded by Clim_0546.
- H(+) + lipid IVA(4-) + ADP ⇌ lipid A disaccharide + ATP in the intracellular. ATP:2,3,2',3'-tetrakis(3-hydroxytetradecanoyl)-D-glucosaminyl-beta-D-1,6-glucosaminyl-alpha-phosphate 4-O'-phosphotransferase (EC 2.7.1.130), encoded by Clim_0463 or MetaCyc_GHUH_485_MONOMER.
- H(+) + lipid A disaccharide + UDP ⇌ UDP-2,3-bis(3-hydroxytetradecanoyl)-D-glucosamine(2-) + lipid X(2-) in the intracellular. UDP-2,3-bis(3-hydroxytetradecanoyl)glucosamine:2,3-bis-(3-hydroxytetradecanoyl)-alpha-D-glucosaminyl-1-phosphate 2,3-bis(3-hydroxytetradecanoyl)-glucosaminyltransferase (EC 2.4.1.182), encoded by Clim_0342 or MetaCyc_GHUH_363_MONOMER.
- 2 H(+) + lipid X(2-) + UMP(2-) ⇌ UDP-2,3-bis(3-hydroxytetradecanoyl)-D-glucosamine(2-) + H2O in the intracellular. UDP-2,3-bis[(3R)-3-hydroxymyristoyl]-alpha-D-glucosamine 2,3-bis[(3R)-3-hydroxymyristoyl]-beta-D-glucosaminyl 1-phosphate phosphohydrolase (EC 3.6.1.54), encoded by Clim_2170 or MetaCyc_GHUH_2219_MONOMER.
- UDP-2,3-bis(3-hydroxytetradecanoyl)-D-glucosamine(2-) + holo-[acyl-carrier protein] ⇌ (3R)-3-Hydroxytetradecanoyl-[acyl-carrier protein] + UDP-3-O-[(3R)-3-hydroxytetradecanoyl]-D-glucosamine(1-) in the intracellular. (3R)-3-hydroxymyristoyl-[acyl-carrier protein]:UDP-3-O-[(3R)-3-hydroxymyristoyl]-alpha-D-glucosamine N-acetyltransferase (EC 2.3.1.191), encoded by Clim_1539.
- UDP-3-O-[(3R)-3-hydroxytetradecanoyl]-N-acetyl-alpha-D-glucosamine + holo-[acyl-carrier protein] ⇌ (3R)-3-Hydroxytetradecanoyl-[acyl-carrier protein] + UDP-N-acetyl-alpha-D-glucosamine(2-) in the intracellular. (R)-3-Hydroxytetradecanoly-[acyl-carrier-protein]:UDP-N-acetyl-glucosamine 3-O-(3-hydroxytetradecanoyl)transferase (EC 2.3.1.129), encoded by Clim_2185.
- H2O + UDP-3-O-[(3R)-3-hydroxytetradecanoyl]-N-acetyl-alpha-D-glucosamine ⇌ UDP-3-O-[(3R)-3-hydroxytetradecanoyl]-D-glucosamine(1-) + acetate in the intracellular. UDP-3-O-[(3R)-3-hydroxymyristoyl]-N-acetylglucosamine amidohydrolase (EC 3.5.1.108), encoded by Clim_0559 or MetaCyc_GHUH_587_MONOMER.
- ADP-D-glycero-D-manno-heptose(2-) ⇌ ADP-L-glycero-beta-D-manno-heptose in the intracellular. ADP-D-glycero-D-manno-heptose 6-epimerase (EC 5.1.3.20), encoded by Clim_1167 or MetaCyc_GHUH_1197_MONOMER.
- H2O + D-glycero-alpha-D-manno-heptose 1,7-bisphosphate ⇌ D-glycero-alpha-D-manno-heptose 1-phosphate + phosphate in the intracellular. D-glycero-alpha-D-manno-heptose 1,7-bisphosphate 7-phosphohydrolase (EC 3.1.3.83), encoded by Clim_2188.
- sedoheptulose 7-phosphate(2-) ⇌ D-glycero-alpha-D-manno-heptose 7-phosphate in the intracellular. D-glycero-alpha-D-manno-heptose 7-phosphate aldose-ketose-isomerase (EC 5.3.1.28), encoded by Clim_1892 or Clim_2337.